One subsystem of Gut microbiome atlas model msp_0206, a genome-scale metabolic model of Butyrivibrio crossotus (metagenomic species pangenome msp_0206): 8 reactions.
The model file names no subsystems; reactions are grouped by the subsystem or pathway that their identifiers have in BiGG, VMH, KEGG or MetaCyc, so a group may be only a fragment of its pathway.

1. UDPglucose 4-epimerase, EC 5.1.3.2
   UDP-glucose <-> UDP-galactose  (cytosol)

2. UDP-D-galactopyranose furanomutase, EC 5.4.99.9
   UDP-galactose <-> UDP-D-galacto-1,4-furanose  (cytosol)

3. UDPglucose:alpha-D-galactose-1-phosphate uridylyltransferase, EC 2.7.7.12
   UDP-glucose + D-Galactose 1-phosphate <-> UDP-galactose + Glucose-1-phosphate  (cytosol)

4. alpha-D-Glucoside glucohydrolase, EC 3.2.1.20, 3.2.1.26, 3.2.1.48
   H2O + Sucrose -> D-Glucose + D-Fructose  (cytosol)

5. ATP:D-tagatose-6-phosphate 1-phosphotransferase, EC 2.7.1.11, 2.7.1.144, 2.7.1.145, 2.7.1.56
   ATP + D-Tagatose 6-phosphate -> ADP + D-Tagatose 1,6-biphosphate  (cytosol)

6. ITP:D-Tagatose 6-phosphate 1-phosphotransferase, EC 2.7.1.11
   ITP + D-Tagatose 6-phosphate <-> IDP + D-Tagatose 1,6-biphosphate  (cytosol)

7. CTP:D-Tagatose 6-phosphate 1-phosphotransferase, EC 2.7.1.11
   CTP + D-Tagatose 6-phosphate -> CDP + D-Tagatose 1,6-biphosphate  (cytosol)

8. UTP:D-Tagatose 6-phosphate 1-phosphotransferase, EC 2.7.1.11
   UTP + D-Tagatose 6-phosphate -> UDP + D-Tagatose 1,6-biphosphate  (cytosol)

Subsystem: Galactose metabolism